553184.4 (emmamglass/ProbioticsAndWomensHealth): Terpenoid backbone biosynthesis
Organism: Lancefieldella rimae ATCC 49626
11 reactions and 10 genes.
The model file names no subsystems; reactions are grouped by the subsystem or pathway that their identifiers have in BiGG, VMH, KEGG or MetaCyc, so a group may be only a fragment of its pathway.
Identifiers like apv:Apar_0711 are KEGG genes, often of other species, which seem to stand in for this genome's matching genes.

- 2-C-methyl-D-erythritol4-phosphate + NADP ⇌ 1-deoxy-D-xylulose5-phosphate + NADPH + H+ in the cytosol. 1-Deoxy-D-xylulose-5-phosphate isomeroreductase (EC 1.1.1.267), encoded by apv:Apar_0711.
- 2-C-methyl-D-erythritol2-4-cyclodiphosphate + 2 H+ + 2 Reducedferredoxin ⇌ 1-Hydroxy-2-methyl-2-butenyl 4-diphosphate + H2O + 2 Oxidizedferredoxin in the cytosol. (E)-4-hydroxy-3-methylbut-2-en-1-yl-diphosphate:oxidized ferredoxin (EC 1.17.7.1), encoded by azz:DEW08_08080 or apv:Apar_0713.
- NADH + H+ + 1-Hydroxy-2-methyl-2-butenyl 4-diphosphate → H2O + NAD + DMAPP in the cytosol. (E)-4-hydroxy-3-methylbut-2-en-1-yl diphosphate reductase (EC 1.17.1.2), encoded by mtho:MOTHE_c13140 or apv:Apar_0726.
- Isopentenyldiphosphate ⇌ DMAPP in the cytosol. Isopentenylpyrophosphate Isomerase (EC 5.3.3.2), encoded by sti:Sthe_2006.
- Isopentenyldiphosphate + DMAPP → PPi + H+ + Geranyldiphosphate in the cytosol. (2E,6E)-farnesyl diphosphate synthetase (EC 2.5.1.1), encoded by apv:Apar_0345.
- Geranyldiphosphate + Isopentenyldiphosphate → Farnesyldiphosphate + PPi + H+ in the cytosol. (2E,6E)-farnesyl diphosphate synthase (EC 2.5.1.10), encoded by apv:Apar_0345.
- Isopentenyldiphosphate + Farnesyldiphosphate → Geranylgeranyl diphosphate + PPi + H+ in the cytosol. Trans,Trans-Farnesyl-Diphosphate:Isopentenyl-Diphosphate Farnesyltranstransferase (EC 2.5.1.29), encoded by apv:Apar_0345.
- NADPH + H+ + 1-Hydroxy-2-methyl-2-butenyl 4-diphosphate → H2O + NADP + Isopentenyldiphosphate in the cytosol. (E)-4-hydroxy-3-methylbut-2-en-1-yl diphosphate reductase (EC 1.17.1.2), encoded by mtho:MOTHE_c13140 or apv:Apar_0726.
- trans,trans,cis-Geranylgeranyl diphosphate + 7 Isopentenyldiphosphate → 7 PPi + 7 H+ + Bactoprenyl diphosphate in the cytosol. Di-Trans,Poly-Cis-Decaprenyl-Diphosphate:Isopentenyl-Diphosphate (EC 2.5.1.31), encoded by apv:Apar_0709.
- CMP + 2-C-methyl-D-erythritol2-4-cyclodiphosphate → 2-phospho-4--cytidine5-diphospho-2-C-methyl-D-erythritol in the cytosol. 2-C-methyl-D-erythritol 2,4-cyclodiphosphate synthase (EC 4.6.1.12), encoded by apv:Apar_1183.
- 4--cytidine5-diphospho-2-C-methyl-D-erythritol + ATP ⇌ ADP + H+ + 2-phospho-4--cytidine5-diphospho-2-C-methyl-D-erythritol in the cytosol. Cdp-Me Kinase (EC 2.7.1.148), encoded by apv:Apar_0169.

Genes: sti:Sthe_2006, apv:Apar_0711, apv:Apar_0345, azz:DEW08_08080, apv:Apar_0713, mtho:MOTHE_c13140, apv:Apar_0726, apv:Apar_0709, apv:Apar_1183, apv:Apar_0169